AGORA2 Acidaminococcus sp D21: Folate metabolism
Organism: Acidaminococcus sp D21
20 reactions and 15 genes.

1. 4-amino-4-deoxychorismate synthase, EC 2.6.1.85
   chorismate + L-glutamine → 4-amino-4-deoxychorismate + L-glutamate  (cytosol)
   Genes: 563191.3.977_21.peg
   MetaNetX MNXR30623

2. dihydrofolate synthase, EC 6.3.2.12
   ATP + Dihydropteroate + L-glutamate → ADP + 7,8-Dihydrofolate + proton + hydrogenphosphate  (cytosol)
   Genes: 563191.3.1040_11_19.peg
   MetaNetX MNXR32670

3. Folylpolyglutamate Synthetase (10Fthf), EC 6.3.2.17
   10-Formyltetrahydrofolate + ATP + 4 L-glutamate → 10-formyltetrahydrofolate-[Glu](5) + ADP + 3 Water + proton + hydrogenphosphate  (cytosol)
   Genes: 563191.3.peg.1040
   MetaNetX MNXR81305

4. TetrahydrofolateL-glutamate gamma-ligase (ADP-forming), EC 6.3.2.17
   ATP + L-glutamate + 5,6,7,8-Tetrahydrofolate → ADP + proton + hydrogenphosphate + Tetrahydrofolyl-[Glu](2)  (cytosol)
   Genes: 563191.3.1040_11_19.peg
   MetaNetX MNXR82872

5. Glutamate formiminotransferase (EC 2.1.2.5) @ Glutamate formyltransferase
   5-Formiminotetrahydrofolate + L-glutamate ⇌ N-Formimidoyl-L-glutamate + proton + 5,6,7,8-Tetrahydrofolate  (cytosol)
   Genes: 563191.3.peg.1662
   MetaNetX MNXR32839

6. Formate-Tetrahydrofolate Ligase, EC 6.3.2.17
   ATP + Formate + 5,6,7,8-Tetrahydrofolate → 10-Formyltetrahydrofolate + ADP + hydrogenphosphate  (cytosol)
   Genes: 563191.3.peg.1663
   MetaNetX MNXR2319

7. Methenyltetrahydrofolate Cyclohydrolase, EC 3.5.4.9
   Water + 5,10-Methenyltetrahydrofolate ⇌ 10-Formyltetrahydrofolate + proton  (cytosol)
   Genes: 563191.3.peg.1663 and 563191.3.peg.605
   Rhea 23703; KEGG R01655; MetaNetX MNXR101748

8. alkaline phosphatase (Dihydroneopterin), EC 3.1.3.1
   7,8-dihydroneopterin 3-triphosphate(4-) + 3 Water → Dihydroneopterin + 2 proton + 3 hydrogenphosphate  (cytosol)
   Genes: 563191.3.peg.289
   MetaNetX MNXR603

9. Meso-diaminopimelate D-dehydrogenase, EC 1.4.1.16
   meso-2,6-Diaminoheptanedioate + Water + Nicotinamide adenine dinucleotide phosphate ⇌ proton + L-2-Amino-6-oxopimelate + Nicotinamide adenine dinucleotide phosphate - reduced + Ammonium  (cytosol)
   Genes: 563191.3.2074.peg
   MetaNetX MNXR93769

10. dihydropteroate synthase, EC 2.5.1.15
   2-Amino-4-hydroxy-6-hydroxymethyl-7,8-dihydropteridine + 4-Aminobenzoate → Dihydropteroate + Water  (cytosol)
   Genes: 563191.3.peg.2064
   MetaNetX MNXR1587

11. Formiminotetrahydrofolate Cyclodeaminase (Ec 4.3.1.4), EC 3.2.1.18
   5-Formiminotetrahydrofolate + 2 proton ⇌ 5,10-Methenyltetrahydrofolate + Ammonium  (cytosol)
   Genes: 563191.3.peg.1664
   MetaNetX MNXR82885

12. Methylenetetrahydrofolate Dehydrogenase (NADP), EC 1.5.1.5
   5,10-Methylenetetrahydrofolate + Nicotinamide adenine dinucleotide phosphate ⇌ 5,10-Methenyltetrahydrofolate + Nicotinamide adenine dinucleotide phosphate - reduced  (cytosol)
   Genes: 563191.3.peg.605
   Rhea 22815; KEGG R01220; MetaNetX MNXR101749

13. 5-Formethyltetrahydrofolate Cyclo-Ligase, EC 6.3.3.2
   5-formyltetrahydrofolate(2-) + ATP → ADP + 5,10-Methenyltetrahydrofolate + hydrogenphosphate  (cytosol)
   Genes: 563191.3.peg.1948
   Rhea 10491; KEGG R02301; MetaNetX MNXR99668

14. 2-amino-4-hydroxy-6-hydroxymethyldihydropteridine diphosphokinase, EC 2.7.6.3
   2-Amino-4-hydroxy-6-hydroxymethyl-7,8-dihydropteridine + ATP → 2-Amino-4-hydroxy-6-hydroxymethyl-7,8-dihydropteridine diphosphate + AMP + proton  (cytosol)
   Genes: 563191.3.2065.peg
   MetaNetX MNXR55638

15. dihydropteroate synthase, EC 2.5.1.15
   2-Amino-4-hydroxy-6-hydroxymethyl-7,8-dihydropteridine diphosphate + 4-Aminobenzoate → Dihydropteroate + Diphosphate  (cytosol)
   Genes: 563191.3.2064.peg
   MetaNetX MNXR69004

16. methylenetetrahydrofolate reductase NADPH2, EC 1.5.1.20
   5-Methyltetrahydrofolate + Nicotinamide adenine dinucleotide phosphate ⇌ 2 proton + 5,10-Methylenetetrahydrofolate + Nicotinamide adenine dinucleotide phosphate - reduced  (cytosol)
   Genes: 563191.3.peg.723
   MetaNetX MNXR3645

17. GTP 7, 8-8, 9-Dihydrolase, EC 3.5.4.16
   GTP + Water → Formamidopyrimidine nucleoside triphosphate  (cytosol)
   Genes: 563191.3.peg.2063
   MetaNetX MNXR2834

18. Formamidopyrimidine Nucleoside Triphosphate 7, 8-8, 9-Dihydrolase, EC 3.5.4.16
   Formamidopyrimidine nucleoside triphosphate + Water → 2,5-Diaminopyrimidine nucleoside triphosphate + Formate + proton  (cytosol)
   Genes: 563191.3.peg.2063
   MetaNetX MNXR85297

19. GTP 7, 8-8, 9-Dihydrolase, EC 3.5.4.16
   2,5-Diaminopyrimidine nucleoside triphosphate → 2,5-Diamino-6-(5-triphosphoryl-3,4-trihydroxy-2-oxopentyl)- amino-4-oxopyrimidine  (cytosol)
   Genes: 563191.3.peg.2063
   MetaNetX MNXR74388

20. 2-Amino-4-Hydroxy-6- (Erythro-1, 2, 3-Trihydroxypropyl) Dihydropteridine Triphosphate 7, 8-8, 9-Dihydrolase, EC 3.5.4.16
   7,8-dihydroneopterin 3-triphosphate(4-) + Water → 2,5-Diamino-6-(5-triphosphoryl-3,4-trihydroxy-2-oxopentyl)- amino-4-oxopyrimidine  (cytosol)
   Genes: 563191.3.peg.2063
   MetaNetX MNXR74304

Genes: 563191.3.977_21.peg, 563191.3.peg.289, 563191.3.2074.peg, 563191.3.1040_11_19.peg, 563191.3.peg.2064, 563191.3.2064.peg, 563191.3.peg.1664, 563191.3.peg.1040, 563191.3.peg.1948, 563191.3.peg.1663, 563191.3.peg.1662, 563191.3.2065.peg, 563191.3.peg.723, 563191.3.peg.605, 563191.3.peg.2063